Cardiolipin Biosynthesis CL(a-13:0/i-13:0/i-15:0/19:0) (SMP0433718, PW448367)

Organism: Mus musculus
Category: Metabolite Pathway / Metabolic
Propagated by homology from PW387148

Summary
Cardiolipin (CL) is an important component of the inner mitochondrial membrane where it constitutes about 20% of the total lipid composition. It is essential for the optimal function of numerous enzymes that are involved in mitochondrial energy metabolism (Wikipedia). Cardiolipin biosynthesis occurs mainly in the mitochondria, but there also exists an alternative synthesis route for CDP-diacylglycerol that takes place in the endoplasmic reticulum. This second route may supplement this pathway. All membrane-localized enzymes are coloured dark green in the image. First, dihydroxyacetone phosphate (or glycerone phosphate) from glycolysis is used by the cytosolic enzyme glycerol-3-phosphate dehydrogenase [NAD(+)] to synthesize sn-glycerol 3-phosphate. Second, the mitochondrial outer membrane enzyme glycerol-3-phosphate acyltransferase esterifies an acyl-group to the sn-1 position of sn-glycerol 3-phosphate to form 1-acyl-sn-glycerol 3-phosphate (lysophosphatidic acid or LPA). Third, the enzyme 1-acyl-sn-glycerol-3-phosphate acyltransferase converts LPA into phosphatidic acid (PA or 1,2-diacyl-sn-glycerol 3-phosphate) by esterifying an acyl-group to the sn-2 position of the glycerol backbone. PA is then transferred to the inner mitochondrial membrane to continue cardiolipin synthesis. Fourth, magnesium-dependent phosphatidate cytidylyltransferase catalyzes the conversion of PA into CDP-diacylglycerol. Fifth, CDP-diacylglycerol--glycerol-3-phosphate 3-phosphatidyltransferase synthesizes phosphatidylglycerophosphate (PGP). Sixth, phosphatidylglycerophosphatase and protein-tyrosine phosphatase dephosphorylates PGP to form phosphatidylglycerol (PG). Last, cardiolipin synthase catalyzes the synthesis of cardiolipin by transferring a phosphatidyl group from a second CDP-diacylglycerol to PG. It requires a divalent metal cation cofactor.

Proteins
Glycerol-3-phosphate dehydrogenase [NAD(+)], cytoplasmic (Gpd1, P13707); Glycerol-3-phosphate dehydrogenase [NAD(+)], cytoplasmic (Gpd1, Q5DTS5); 1-Acyl-sn-glycerol-3-phosphate acyltransferase epsilon (Agpat5, Q9D1E8); 1-acyl-sn-glycerol-3-phosphate acyltransferase epsilon (Agpat5, Q8CGN6); Phosphatidate cytidylyltransferase 2 (Cds2, Q99L43); Phosphatidate cytidylyltransferase 2 (Cds2, Q6NSU1); CDP-diacylglycerol--glycerol-3-phosphate 3-phosphatidyltransferase, mitochondrial (Pgs1, Q8BHF7); CDP-diacylglycerol--glycerol-3-phosphate 3-phosphatidyltransferase, mitochondrial (Pgs1, Q8R4R7); Phosphatidylglycerophosphatase and protein-tyrosine phosphatase 1 (Ptpmt1, Q66GT5); Phosphatidylglycerophosphatase and protein-tyrosine phosphatase 1 (Ptpmt1, Q9D622); Glycerol-3-phosphate acyltransferase; Cardiolipin synthase

Genes in the diagram
Gpam, Crls1

Metabolites
Anteisotridecanoyl-CoA; CDP-DG(a-13:0/i-13:0); Coenzyme A; Cytidine monophosphate; Cytidine triphosphate; Dihydroxyacetone phosphate; Glycerol 3-phosphate; Hydrogen Ion; Isotridecanoyl-CoA; LysoPA(a-13:0/0:0); NAD; NADH; PA(a-13:0/i-13:0); PG(16:0/16:0); PGP(a-13:0/i-13:0); Phosphate; Pyrophosphate; Water

Reactions among these elements
1. Dihydroxyacetone phosphate + NADH => Glycerol 3-phosphate + NAD; enzyme: Glycerol-3-phosphate dehydrogenase [NAD(+)], cytoplasmic (Gpd1)
2. Anteisotridecanoyl-CoA + Glycerol 3-phosphate => Coenzyme A + LysoPA(a-13:0/0:0); enzyme: Glycerol-3-phosphate acyltransferase
3. LysoPA(a-13:0/0:0) + Isotridecanoyl-CoA => PA(a-13:0/i-13:0) + Coenzyme A; enzyme: 1-Acyl-sn-glycerol-3-phosphate acyltransferase epsilon
4. Cytidine triphosphate + PA(a-13:0/i-13:0) => Pyrophosphate + CDP-DG(a-13:0/i-13:0); enzyme: Phosphatidate cytidylyltransferase 2
5. CDP-DG(a-13:0/i-13:0) + Glycerol 3-phosphate => PGP(a-13:0/i-13:0) + Cytidine monophosphate; enzyme: CDP-diacylglycerol--glycerol-3-phosphate 3-phosphatidyltransferase, mitochondrial

References
PMID 3027100, PMID 3755721, PMID 3015943, PMID 1721057, PMID 16682971, PMID 16141072